Path2Models BMID000000140394: Geraniol degradation
Organism: Heliobacterium modesticaldum (strain ATCC 51547 / Ice1)
4 reactions and 2 genes.
The model assigns no subsystems; reactions are grouped by the KEGG pathway of their KEGG reaction, so a group may be only a fragment of its pathway. Arrows are two-way because the pipeline did not curate directions.

1. 3-methylcrotonyl-CoA:acetyl-CoA C-acyltransferase (MNXR17834_i), EC 2.3.1.16
   CoA + 5-methyl-3-oxo-4-hexenoyl-CoA ⇌ acetyl-CoA(4-) + 3-methylbut-2-enoyl-CoA  (intracellular)
   Genes: HM1_0072
   KEGG R08095

2. 7-methyl-3-oxo-6-octenoyl-CoA:acetyl-CoA C-acyltransferase (MNXR60653_i), EC 2.3.1.-, 2.3.1.16
   CoA + 7-methyl-3-oxooct-6-enoyl-CoA OK ⇌ acetyl-CoA(4-) + 5-methylhex-4-enoyl-CoA  (intracellular)
   Genes: HM1_0072
   KEGG R08091

3. R08097 (MNXR60655_i), EC 2.8.3.-
   H2O + cis-geranoyl-CoA(4-) ⇌ H(+) + CoA + geranate  (intracellular)
   Genes: HM1_1448
   KEGG R08097

4. R08099 (MNXR17838_i)
   geranial ⇌ neral  (intracellular)
   KEGG R08099

Genes: HM1_0072, HM1_1448